Cofactor and Prosthetic Group Biosynthesis in Escherichia coli str. K-12 substr. MG1655
Subsystem of Escherichia coli str. K-12 substr. MG1655 (csbl/Jenior_RIPTiDe_2020), a genome-scale metabolic model of Escherichia coli str. K-12 substr. MG1655. It holds 96 reactions and 88 genes.

reaction | equation | compartment | EC | gene rule | PMID
4-amino-4-deoxychorismate synthase | Chorismate + L-Glutamine => 4-amino-4-deoxychorismate + L-Glutamate | cytosol | 2.6.1.85 | pabA [b3360] and pabB [b1812] | -
4-aminobenzoate synthase | 4-amino-4-deoxychorismate => 4-Aminobenzoate + H+ + Pyruvate | cytosol | 4.1.3.38 | pabC [b1096] | -
Dihydropteroate synthase | 4-Aminobenzoate + 6-hydroxymethyl-dihydropterin pyrophosphate => Dihydropteroate + Diphosphate | cytosol | 2.5.1.15 | folP [b3177] | -
Dihydrofolate synthase | ATP + Dihydropteroate + L-Glutamate => ADP + 7,8-Dihydrofolate + H+ + Phosphate | cytosol | 6.3.2.12, 6.3.2.17 | folC [b2315] | -
Dihydrofolate reductase | 7,8-Dihydrofolate + H+ + NADPH => NADP+ + 5,6,7,8-Tetrahydrofolate | cytosol | 1.5.1.3 | folM [b1606] or folA [b0048] | -
1-deoxy-D-xylulose 5-phosphate synthase | Glyceraldehyde 3-phosphate + H+ + Pyruvate => CO2 + 1-deoxy-D-xylulose 5-phosphate | cytosol | 2.2.1.7 | dxs [b0420] | -
1-deoxy-D-xylulose reductoisomerase | 1-deoxy-D-xylulose 5-phosphate + H+ + NADPH => 2-C-methyl-D-erythritol 4-phosphate + NADP+ | cytosol | 1.1.1.267 | dxr [b0173] | -
2-C-methyl-D-erythritol 4-phosphate cytidylyltransferase | 2-C-methyl-D-erythritol 4-phosphate + CTP + H+ => 4-(cytidine 5'-diphospho)-2-C-methyl-D-erythritol + Diphosphate | cytosol | 2.7.7.60 | ispD [b2747] | -
4-(cytidine 5'-diphospho)-2-C-methyl-D-erythritol kinase | 4-(cytidine 5'-diphospho)-2-C-methyl-D-erythritol + ATP => 2-phospho-4-(cytidine 5'-diphospho)-2-C-methyl-D-erythritol + ADP + H+ | cytosol | 2.7.1.148 | ispE [b1208] | -
2-C-methyl-D-erythritol 2,4-cyclodiphosphate synthase | 2-phospho-4-(cytidine 5'-diphospho)-2-C-methyl-D-erythritol => 2-C-methyl-D-erythritol 2,4-cyclodiphosphate + CMP | cytosol | 4.6.1.12 | ispF [b2746] | -
2C-methyl-D-erythritol 2,4 cyclodiphosphate dehydratase | 2-C-methyl-D-erythritol 2,4-cyclodiphosphate + 2 Flavodoxin reduced + H+ => 2 Flavodoxin semi oxidized + 1-hydroxy-2-methyl-2-(E)-butenyl 4-diphosphate + H2O | cytosol | - | (fldB [b2895] and ispG [b2515]) or (fldA [b0684] and ispG [b2515]) | -
1-hydroxy-2-methyl-2-(E)-butenyl 4-diphosphate reductase (dmpp) | 1-hydroxy-2-methyl-2-(E)-butenyl 4-diphosphate + H+ + NADH => Dimethylallyl diphosphate + H2O + NAD+ | cytosol | 1.17.1.2 | ispH [b0029] | -
Dimethylallyltranstransferase | Dimethylallyl diphosphate + Isopentenyl diphosphate => Geranyl diphosphate + Diphosphate | cytosol | 2.5.1.1 | ispA [b0421] | -
Geranyltranstransferase | Geranyl diphosphate + Isopentenyl diphosphate => Farnesyl diphosphate + Diphosphate | cytosol | 2.5.1.10 | ispA [b0421] | -
Heme O synthase | Farnesyl diphosphate + H2O + Protoheme => Heme O + Diphosphate | cytosol | 2.5.1.- | cyoE [b0428] | -
Octaprenyl pyrophosphate synthase | Farnesyl diphosphate + 5 Isopentenyl diphosphate => All-trans-Octaprenyl diphosphate + 5 Diphosphate | cytosol | 2.5.1.90 | ispB [b3187] | -
1,4-dihydroxy-2-naphthoate octaprenyltransferase | 1,4-Dihydroxy-2-naphthoate + H+ + All-trans-Octaprenyl diphosphate => 2-Demethylmenaquinol 8 + CO2 + Diphosphate | cytosol | 2.5.1.74 | menA [b3930] | -
S-adenosylmethione:2-demthylmenaquinole methyltransferase (menaquinone 8) | 2-Demethylmenaquinol 8 + S-Adenosyl-L-methionine => S-Adenosyl-L-homocysteine + H+ + Menaquinol 8 | cytosol | 2.1.1.163 | ubiE [b3833] | -
Hydroxybenzoate octaprenyltransferase | 4-Hydroxybenzoate + All-trans-Octaprenyl diphosphate => 3-Octaprenyl-4-hydroxybenzoate + Diphosphate | cytosol | 2.5.1.39 | ubiA [b4040] | -
Octaprenyl-hydroxybenzoate decarboxylase | 3-Octaprenyl-4-hydroxybenzoate + H+ => 2-Octaprenylphenol + CO2 | cytosol | 4.1.1.98 | ubiD [b3843] and ubiX [b2311] | -
2-Octaprenylphenol hydroxylase | 2-Octaprenylphenol + 0.5 O2 => 2-Octaprenyl-6-hydroxyphenol | cytosol | - | ubiB [b3835] | -
2-octaprenyl-6-hydroxyphenol methylase | 2-Octaprenyl-6-hydroxyphenol + S-Adenosyl-L-methionine => 2-Octaprenyl-6-methoxyphenol + S-Adenosyl-L-homocysteine + H+ | cytosol | 2.1.1.222 | ubiG [b2232] | -
2-octaprenyl-6-methoxyphenol hydroxylase | 2-Octaprenyl-6-methoxyphenol + 0.5 O2 => 2-Octaprenyl-6-methoxy-1,4-benzoquinol | cytosol | - | ubiH [b2907] | -
2-Octaprenyl-6-methoxy-benzoquinol methylase | 2-Octaprenyl-6-methoxy-1,4-benzoquinol + S-Adenosyl-L-methionine => 2-Octaprenyl-3-methyl-6-methoxy- 1,4-benzoquinol + S-Adenosyl-L-homocysteine + H+ | cytosol | 2.1.1.201 | ubiE [b3833] | -
2-Octaprenyl-3-methyl-6-methoxy-1,4-benzoquinol hydroxylase | 2-Octaprenyl-3-methyl-6-methoxy- 1,4-benzoquinol + 0.5 O2 => 2-Octaprenyl-3-methyl-5-hydroxy-6-methoxy-1,4-benzoquinol | cytosol | - | ubiF [b0662] | -
3-Dimethylubiquinonol 3-methyltransferase | 2-Octaprenyl-3-methyl-5-hydroxy-6-methoxy-1,4-benzoquinol + S-Adenosyl-L-methionine => S-Adenosyl-L-homocysteine + H+ + Ubiquinol-8 | cytosol | 2.1.1.64 | ubiG [b2232] | -
Undecaprenyl diphosphate synthase | Farnesyl diphosphate + 8 Isopentenyl diphosphate => 8 Diphosphate + Undecaprenyl diphosphate | cytosol | 2.5.1.-, 2.5.1.31 | ispU [b0174] | -
1-hydroxy-2-methyl-2-(E)-butenyl 4-diphosphate reductase (ipdp) | 1-hydroxy-2-methyl-2-(E)-butenyl 4-diphosphate + H+ + NADH => H2O + Isopentenyl diphosphate + NAD+ | cytosol | 1.17.1.2 | ispH [b0029] | -
Glutamyl-tRNA synthetase | ATP + L-Glutamate + TRNA (Glu) => AMP + L-Glutamyl-tRNA(Glu) + Diphosphate | cytosol | 6.1.1.-, 6.1.1.17, 6.1.1.24 | gltX [b2400] | -
Glutamyl-tRNA reductase | L-Glutamyl-tRNA(Glu) + H+ + NADPH => L-Glutamate 1-semialdehyde + NADP+ + TRNA (Glu) | cytosol | 1.2.1.70 | hemA [b1210] | -
Glutamate-1-semialdehyde aminotransferase | L-Glutamate 1-semialdehyde => 5-Amino-4-oxopentanoate | cytosol | 5.4.3.8 | hemL [b0154] | -
Porphobilinogen synthase | 2 5-Amino-4-oxopentanoate => 2 H2O + H+ + Porphobilinogen | cytosol | 4.2.1.24 | hemB [b0369] | -
Hydroxymethylbilane synthase | H2O + 4 Porphobilinogen => Hydroxymethylbilane + 4 Ammonium | cytosol | 2.5.1.61, 4.3.1.8 | hemC [b3805] | -
Uroporphyrinogen-III synthase | Hydroxymethylbilane => H2O + Uroporphyrinogen III | cytosol | 4.2.1.75 | hemD [b3804] | -
Uroporphyrinogen methyltransferase | 2 S-Adenosyl-L-methionine + Uroporphyrinogen III => 2 S-Adenosyl-L-homocysteine + Dihydrosirohydrochlorin + H+ | cytosol | 2.1.1.107 | hemX [b3803] or cysG [b3368] | -
Sirohydrochlorin dehydrogenase (NAD) | Dihydrosirohydrochlorin + NAD+ => H+ + NADH + Sirohydrochlorin | cytosol | 1.3.1.76 | cysG [b3368] | -
Sirohydrochlorin ferrochelatase | Fe2+ + Sirohydrochlorin => 3 H+ + Siroheme | cytosol | 4.99.1.4 | cysG [b3368] | -
Uroporphyrinogen decarboxylase (uroporphyrinogen III) | 4 H+ + Uroporphyrinogen III => 4 CO2 + Coproporphyrinogen III | cytosol | 4.1.1.37 | hemE [b3997] | -
Coproporphyrinogen oxidase (O2 required) | Coproporphyrinogen III + 2 H+ + O2 => 2 CO2 + 2 H2O + Protoporphyrinogen IX | cytosol | 1.3.3.3 | hemF [b2436] | -
Protoporphyrinogen oxidase (anaerobic) | 3 Fumarate + Protoporphyrinogen IX => Protoporphyrin + 3 Succinate | cytosol | 1.3.3.4 | hemG [b3850] | -
Ferrochelatase | Fe2+ + Protoporphyrin => 2 H+ + Protoheme | cytosol | 4.99.1.1 | hemH [b0475] | -
Chorismate pyruvate lyase | Chorismate => 4-Hydroxybenzoate + Pyruvate | cytosol | 4.1.3.40 | ubiC [b4039] | -
Cyclic pyranopterin monophosphate synthase | GTP + H2O => Cyclic pyranopterin monophosphate + Diphosphate | cytosol | 4.1.99.18 | moaA [b0781] and moaC [b0783] | -
Molybdopterin synthase | Cyclic pyranopterin monophosphate + Copper + 2 MoaD Protein with thiocarboxylate => 5 H+ + 2 MoaD Protein with carboxylate + Molybdopterin | cytosol | - | moaD [b0784] and moaE [b0785] | -
Molybdopterin synthase sulfurylase | ATP + H+ + MoaD Protein with carboxylate => MoaD Protein with bound AMP + Diphosphate | cytosol | - | moeB [b0826] | -
MoaD sulfuration (nadh, assumed) | IscS with bound sulfur + MoaD Protein with bound AMP + NADH => AMP + IscS sulfur acceptor protein + MoaD Protein with thiocarboxylate + NAD+ | cytosol | - | iscS [b2530] and moaD [b0784] | -
ISC Cysteine desulfuration | L-Cysteine + IscS sulfur acceptor protein => L-Alanine + IscS with bound sulfur | cytosol | - | iscS [b2530] | -
ISC [2Fe-2S] Synthesis | FADH2 + 2 Fe2+ + 2 IscS with bound sulfur + IscU scaffold protein => FAD + 6 H+ + 2 IscS sulfur acceptor protein + IscU with bound [2Fe-2S] cluster | cytosol | - | iscS [b2530] and cyaY [b3807] and iscU [b2529] | -
ISC [2Fe-2S] Synthesis II | FADH2 + 2 Fe2+ + 2 IscS with bound sulfur + IscU with bound [2Fe-2S] cluster => FAD + 6 H+ + 2 IscS sulfur acceptor protein + IscU with two bound [2Fe-2S] clusters | cytosol | - | iscS [b2530] and cyaY [b3807] and iscU [b2529] | -
ISC [4Fe-4S] Reduction | FADH2 + 2 H+ + IscU with two bound [2Fe-2S] clusters => FAD + IscU with bound [4Fe-4S] cluster | cytosol | - | iscU [b2529] | -
ISC [4Fe-4S] Transfer | 4 H+ + IscU with bound [4Fe-4S] cluster => [4Fe-4S] iron-sulfur cluster + IscU scaffold protein | cytosol | - | iscA [b2528] and iscU [b2529] | -
Iron-sulfur cluster damage (peroxide, spontaneous) | 2 [4Fe-4S] iron-sulfur cluster + Hydrogen peroxide + 2 H+ => 2 [3Fe-4S] damaged iron-sulfur cluster + 2 Iron (Fe3+) + 2 H2O | cytosol | - | none (spontaneous) | -
Iron-sulfur cluster repair | [3Fe-4S] damaged iron-sulfur cluster + Fe2+ => [4Fe-4S] iron-sulfur cluster | cytosol | - | ytfE [b4209] | -
ISC [2Fe-2S] Transfer | 4 H+ + IscU with bound [2Fe-2S] cluster => [2Fe-2S] iron-sulfur cluster + IscU scaffold protein | cytosol | - | iscA [b2528] and iscU [b2529] | -
Molybdopterin adenylyltransferase | ATP + H+ + Molybdopterin => Adenylated molybdopterin + Diphosphate | cytosol | 2.7.7.75 | mog [b0009] | -
Bis-molybdenum cofactor synthase | Molybdenum cofactor + Adenylated molybdopterin => AMP + Bis-molybdenum cofactor + Copper | cytosol | - | moeA [b0827] | -
Bis-molybdopterin guanine dinucleotide synthase (single GDP) | Bis-molybdenum cofactor + GTP + H+ => Bis-molybdopterin mono-guanine dinucleotide + Diphosphate | cytosol | - | mobA [b3857] or (mobA [b3857] and mobB [b3856]) | -
Bis-molybdopterin guanine dinucleotide synthase | Bis-molybdopterin mono-guanine dinucleotide + GTP + H+ => Bis-molybdopterin guanine dinucleotide + Diphosphate | cytosol | - | mobA [b3857] or (mobA [b3857] and mobB [b3856]) | -
Molybdenum cofactor synthase | 2 H+ + Molybdate + Adenylated molybdopterin => AMP + Copper + H2O + Molybdenum cofactor | cytosol | - | moeA [b0827] | -
Molybdopterin cytidine dinucleotide synthase | CTP + H+ + Molybdenum cofactor => Molybdopterin cytosine dinucleotide + Diphosphate | cytosol | - | mocA [b2877] | -
Molybdopterin guanine dinucleotide synthase | GTP + H+ + Molybdenum cofactor => Molybdopterin guanine dinucleotide + Diphosphate | cytosol | - | mobA [b3857] or (mobA [b3857] and mobB [b3856]) | -
3,4-Dihydroxy-2-butanone-4-phosphate synthase | D-Ribulose 5-phosphate => 3,4-dihydroxy-2-butanone 4-phosphate + Formate + H+ | cytosol | 4.1.99.12 | ribB [b3041] | -
Riboflavin synthase | 4-(1-D-Ribitylamino)-5-aminouracil + 3,4-dihydroxy-2-butanone 4-phosphate => 6,7-Dimethyl-8-(1-D-ribityl)lumazine + 2 H2O + Phosphate | cytosol | 2.5.1.78, 2.5.1.9 | ribC [b1662] | -
Riboflavin synthase | 2 6,7-Dimethyl-8-(1-D-ribityl)lumazine => 4-(1-D-Ribitylamino)-5-aminouracil + Riboflavin | cytosol | 2.5.1.9 | ribE [b0415] | -
Flavin reductase (NAD) | H+ + NADH + Riboflavin => NAD+ + Reduced riboflavin | cytosol | 1.5.1.36, 1.5.1.41 | fre [b3844] | -
Riboflavin kinase | ATP + Riboflavin => ADP + FMN + H+ | cytosol | 2.7.1.26 | ribF [b0025] | -
FMN adenylyltransferase | ATP + FMN + H+ => FAD + Diphosphate | cytosol | 2.7.7.2 | ribF [b0025] | -
FAD reductase | FAD + H+ + NADH => FADH2 + NAD+ | cytosol | 1.5.1.36, 1.5.1.37, 1.5.1.45 | fre [b3844] | -
GTP cyclohydrolase I | GTP + H2O => 2-Amino-4-hydroxy-6-(erythro-1,2,3-trihydroxypropyl)dihydropteridine triphosphate + Formate + H+ | cytosol | 3.5.4.16 | folE [b2153] | -
Dihydroneopterin triphosphate pyrophosphatase | 2-Amino-4-hydroxy-6-(erythro-1,2,3-trihydroxypropyl)dihydropteridine triphosphate + H2O => Dihydroneopterin monophosphate + H+ + Diphosphate | cytosol | 3.6.1.67 | mutT [b0099] or nudB [b1865] | -
Dihydroneopterin monophosphate dephosphorylase | Dihydroneopterin monophosphate + H2O => Dihydroneopterin + Phosphate | cytosol | 3.6.1.- | - | -
Dihydroneopterin aldolase reversible | Dihydroneopterin => 6-hydroxymethyl dihydropterin + Glycolaldehyde | cytosol | 4.1.2.25 | folB [b3058] | -
6-hydroxymethyl-dihydropterin pyrophosphokinase | 6-hydroxymethyl dihydropterin + ATP => 6-hydroxymethyl-dihydropterin pyrophosphate + AMP + H+ | cytosol | 2.7.6.3 | folK [b0142] | -
GTP cyclohydrolase II (25drapp) | GTP + 3 H2O => 2,5-Diamino-6-(ribosylamino)-4-(3H)-pyrimidinone 5'-phosphate + Formate + 2 H+ + Diphosphate | cytosol | 3.5.4.25 | ribA [b1277] | -
Diaminohydroxyphosphoribosylaminopryrimidine deaminase (25drapp) | 2,5-Diamino-6-(ribosylamino)-4-(3H)-pyrimidinone 5'-phosphate + H2O + H+ => 5-Amino-6-(5'-phosphoribosylamino)uracil + Ammonium | cytosol | 3.5.4.26 | ribD [b0414] | -
5-amino-6-(5-phosphoribosylamino)uracil reductase | 5-Amino-6-(5'-phosphoribosylamino)uracil + H+ + NADPH => 5-Amino-6-(5'-phosphoribitylamino)uracil + NADP+ | cytosol | 1.1.1.193 | ribD [b0414] | -
Pyrimidine phosphatase | 5-Amino-6-(5'-phosphoribitylamino)uracil + H2O => 4-(1-D-Ribitylamino)-5-aminouracil + Phosphate | cytosol | 3.1.3.-, 3.1.3.104 | - | -
Isochorismate synthase | Chorismate => Isochorismate | cytosol | 5.4.4.2 | menF [b2265] | -
2-succinyl-5-enolpyruvyl-6-hydroxy-3-cyclohexene-1-carboxylate synthase | 2-Oxoglutarate + H+ + Isochorismate => 2-succinyl-5-enolpyruvyl-6-hydroxy-3-cyclohexene-1-carboxylate + CO2 | cytosol | 2.2.1.9 | menD [b2264] | -
2-succinyl-6-hydroxy-2,4-cyclohexadiene 1-carboxylate synthase | 2-succinyl-5-enolpyruvyl-6-hydroxy-3-cyclohexene-1-carboxylate => 2-Succinyl-6-hydroxy-2,4-cyclohexadiene-1-carboxylate + Pyruvate | cytosol | 4.2.99.20 | menH [b2263] | -
O-succinylbenzoate-CoA synthase | 2-Succinyl-6-hydroxy-2,4-cyclohexadiene-1-carboxylate => H2O + O-Succinylbenzoate | cytosol | 4.2.1.-, 4.2.1.113 | menC [b2261] | -
O-succinylbenzoate-CoA ligase | ATP + CoA + O-Succinylbenzoate => AMP + Diphosphate + O-Succinylbenzoyl-CoA | cytosol | 6.2.1.26 | menE [b2260] | -
1,4-dihydroxy-2-napthoyl-CoA synthase | H+ + O-Succinylbenzoyl-CoA => 1,4-dihydroxy-2-napthoyl-CoA + H2O | cytosol | - | menB [b2262] | -
1,4-dihydroxy-2-napthoyl-CoA thioesterase | 1,4-dihydroxy-2-napthoyl-CoA + H2O => CoA + 1,4-Dihydroxy-2-naphthoate + H+ | cytosol | - | ybgC [b0736] | -
Lipoate-ATP adenylate transferase | ATP + Lipoate => Lipoyl-AMP + Diphosphate | cytosol | 2.7.7.63, 6.3.1.20 | lplA [b4386] | -
Lipoyl-adenylate protein ligase | Lipoyl-AMP => AMP + Lipoate (protein bound) | cytosol | - | lplA [b4386] | -
NAD kinase | ATP + NAD+ => ADP + H+ + NADP+ | cytosol | 2.7.1.23 | nadK [b2615] | -
Nicotinamide-nucleotide adenylyltransferase | ATP + H+ + NMN => NAD+ + Diphosphate | cytosol | 2.7.7.1, 2.7.7.18 | nadR [b4390] or nadD [b0639] | -
Pantothenate kinase | ATP + (R)-Pantothenate => D-4'-Phosphopantothenate + ADP + H+ | cytosol | 2.7.1.33 | coaA [b3974] | -
Phosphopantothenate-cysteine ligase | D-4'-Phosphopantothenate + CTP + L-Cysteine => N-((R)-4-Phosphopantothenoyl)-L-cysteine + CMP + H+ + Diphosphate | cytosol | 6.3.2.5 | dfp [b3639] | -
Phosphopantothenoylcysteine decarboxylase | N-((R)-4-Phosphopantothenoyl)-L-cysteine + H+ => CO2 + Pantetheine 4'-phosphate | cytosol | 4.1.1.36 | dfp [b3639] | -
Pantetheine-phosphate adenylyltransferase | ATP + H+ + Pantetheine 4'-phosphate => Dephospho-CoA + Diphosphate | cytosol | 2.7.7.3 | coaD [b3634] | -
Dephospho-CoA kinase | ATP + Dephospho-CoA => ADP + CoA + H+ | cytosol | 2.7.1.24 | coaE [b0103] | -
Pyridoxal kinase | ATP + Pyridoxal => ADP + H+ + Pyridoxal 5'-phosphate | cytosol | 2.7.1.35 | pdxY [b1636] or pdxK [b2418] | -
Thiamine kinase | ATP + Thiamin => ADP + H+ + Thiamin monophosphate | cytosol | 2.7.1.89 | thiK [b1106] | -
Thiamine-phosphate kinase | ATP + Thiamin monophosphate => ADP + Thiamine diphosphate | cytosol | 2.7.4.16 | thiL [b0417] | -